Tyrosine metabolism in Escherichia coli DEC14B
Subsystem of AGORA2 Escherichia coli DEC14B, a genome-scale metabolic model of Escherichia coli DEC14B, version 2.01. It holds 18 reactions and 31 genes.

reaction | equation | compartment | EC | gene rule | PMID
34DHOXPEGOX: 3, 4-Dihydroxyphenylethyleneglycol:NAD+ Oxidoreductase | 3,4-Dihydroxymandelaldehyde + H+ + NADH <=> 3,4-Dihydroxyphenylethyleneglycol + NAD+ | cytosol | 1.1.1.1 | WP_000737352.1 or BE76_RS04570 or BE76_RS00590 or BE76_RS15010 or BE76_RS21425 or BE76_RS15980 or WP_001345756.1 | -
3HPHACOX: 3-Hydroxyphenylacetate,NADH:oxygen oxidoreductase (3-hydroxylating) | 3-Hydroxyphenylacetate + H+ + NADH + O2 => (3,4-dihydroxyphenyl)acetate + H2O + NAD+ | cytosol | 1.14.13.3 | BE76_RS00330 | -
DHPDO: 3,4-dihydroxyphenylacetate 2,3-dioxygenase | (3,4-dihydroxyphenyl)acetate + O2 => 5-Carboxymethyl-2-hydroxymuconate semialdehyde + H+ | cytosol | 1.13.11.15 | (BE76_RS00300 or WP_000517002.1) or (WP_000517002.1 or BE76_RS00300) | -
4C2HM6SADH: 4 carboxy 2 hydroxymuconate 6 semialdehyde dehydrogenase | 5-Carboxymethyl-2-hydroxymuconate semialdehyde + H2O + NAD+ => 5-Carboxymethyl-2-hydroxymuconate + 2 H+ + NADH | cytosol | 1.1.1.312 | WP_000757512.1 or BE76_RS00295 | -
5CM2HMUDI: 5 carboxymethyl 2 hydroxymuconate delta isomerase | 5-Carboxymethyl-2-hydroxymuconate <=> 5-Carboxy-2-oxohept-3-enedioate | cytosol | 5.3.3.10 | BE76_RS00305 | -
5C2O3EDDC: 5 carboxy 2 oxohept 3 enedioate decarboxylation | 5-Carboxy-2-oxohept-3-enedioate + H+ => 2-Hydroxyhepta-2-4-dienedioate + CO2 | cytosol | 4.1.1.68 | BE76_RS00290 | -
HHDDI: 2-hydroxyhepta-2,4-diene-1,7-dioate isomerase | 2-Hydroxyhepta-2-4-dienedioate <=> 2-Oxohept-3-ene-1,7-dioate | cytosol | 4.1.1.68 | WP_000679092.1 or BE76_RS00290 | -
OHEDH: 2-oxo-hept-3-ene-1,7-dioate hydratase | 2-Oxohept-3-ene-1,7-dioate + H2O => 2,4-Dihydroxyhept-2-enedioate | cytosol | 4.2.1.- | WP_000459750.1 or BE76_RS00310 | -
DHEDAA: 2,4-dihydroxyhept-2-ene-1,7-dioic acid aldolase | 2,4-Dihydroxyhept-2-enedioate => Pyruvate + Succinic semialdehyde | cytosol | 4.1.2.52 | BE76_RS00315 | -
L_AROND: Arogenate dehydrogenase (NAD+) | L-Arogenate + NAD+ <=> CO2 + NADH + L-tyrosine | cytosol | 1.3.1.43 | 868202.3.3219_10_23.peg | -
2IMZS: 2-iminoacetate synthase | S-Adenosyl-L-methionine + NADPH + L-tyrosine <=> 5-Deoxyadenosine + H+ + Iminoglycine + L-methionine + NADP+ + p-Cresol | cytosol | - | 868202.3.4778.peg | -
TYRTA: Tyrosine Transaminase | 2-Oxoglutarate + L-tyrosine <=> 3-(4-hydroxyphenyl)pyruvate + L-glutamate | cytosol | 2.6.1.1, 2.6.1.5, 2.6.1.57, 2.6.1.9 | 868202.3.1374_21.peg or 868202.3.1929_21.peg or 868202.3.1930_21.peg or 868202.3.2564_20.peg or 868202.3.4908_16.peg or 868202.3.5207_21.peg | -
34HPPORdc: 4-Hydroxyphenylpyruvate:oxygen oxidoreductase (decarboxylating) | 2 3-(4-hydroxyphenyl)pyruvate + O2 => 2 4-hydroxyphenylacetate + 2 CO2 | cytosol | - | WP_000815350.1 | -
4HP34DHPD: 4-hydroxyphenylacetate,nadh[c]:oxygen oxidoreductase (3-hydroxylating) | 4-hydroxyphenylacetate + H+ + NADH + O2 => (3,4-dihydroxyphenyl)acetate + H2O + NAD+ | cytosol | 1.14.13.3 | BE76_RS00330 | -
MPTI: 3-Maleylpyruvate cis-trans-isomerase | Maleylpyruvate <=> 3-Fumarylpyruvate | cytosol | - | WP_000861334.1 or WP_000969364.1 | -
PPND: prephenate dehydrogenase | NAD+ + Prephenate => 3-(4-hydroxyphenyl)pyruvate + CO2 + NADH | cytosol | 1.3.1.12 | 868202.3.3219_10_23.peg | -
PPND2: PrephenateNADP+ oxidoreductase(decarboxylating) | NADP+ + Prephenate => 3-(4-hydroxyphenyl)pyruvate + CO2 + NADPH | cytosol | 1.3.1.13 | BE76_RS09415 | -
TYROXDAc: Tyramine:Oxygen Oxidoreductase (Deaminating) (Flavin-Containing) (Cytosol) | H2O + O2 + Tyramine => (4-hydroxyphenyl)acetaldehyde + Hydrogen peroxide + Ammonium | cytosol | 1.4.3.21, 1.4.3.4, 1.4.9.2, 1.4.99.4 | BE76_RS15410 | -

Genes: 868202.3.4778.peg, WP_000737352.1, BE76_RS04570, BE76_RS00590, BE76_RS15010, BE76_RS21425, BE76_RS15980, WP_001345756.1, WP_000815350.1, BE76_RS00330, WP_000757512.1, BE76_RS00295, BE76_RS00290, BE76_RS00305, BE76_RS00315, BE76_RS00300, WP_000517002.1, WP_000679092.1, 868202.3.3219_10_23.peg, WP_000861334.1, WP_000969364.1, WP_000459750.1, BE76_RS00310, BE76_RS09415, BE76_RS15410, 868202.3.1374_21.peg, 868202.3.1929_21.peg, 868202.3.1930_21.peg, 868202.3.2564_20.peg, 868202.3.4908_16.peg, 868202.3.5207_21.peg